One subsystem of Model Exported from COBRA Toolbox (emilpaulitz/PCM), a genome-scale metabolic model of Arabidopsis thaliana: 6 reactions and 9 genes.

- H2O, water + Starch, X+5 glucose units => Maltose + Starch, X+3 glucose units in the chloroplast. amylase (EC 3.2.1.1, 3.2.1.2), encoded by (AMY3 and BAM6) or (AMY3 and BAM1) or (AMY3 and lcl_JACEGQ020000014.1_prot_KAH8488664.1_882) or (AMY3 and BAM5) or (AMY3 and CT-BMY) or (AMY3 and BMY3).
- Maltose + Starch, X+1 glucose units => Glucose + Starch, X+2 glucose units in the chloroplast. disproportionating enzyme (EC 2.4.1.25), encoded by H0E87_014278.
- Maltose + Starch, X+2 glucose units => Glucose + Starch, X+3 glucose units in the chloroplast. disproportionating enzyme (EC 2.4.1.25), encoded by H0E87_014278.
- H2O, water + Starch, X+3 glucose units => Maltose + Starch, X+1 glucose units in the chloroplast. amylase (EC 3.2.1.1, 3.2.1.2), encoded by (AMY3 and BAM6) or (AMY3 and BAM1) or (AMY3 and lcl_JACEGQ020000014.1_prot_KAH8488664.1_882) or (AMY3 and BAM5) or (AMY3 and CT-BMY) or (AMY3 and BMY3).
- 2 Starch, X+3 glucose units => Glucose + Starch, X+5 glucose units in the chloroplast. disproportionating enzyme (EC 2.4.1.25), encoded by H0E87_014278.
- Orthophosphate + Starch, X+2 glucose units => Glucose 1-phosphate + Starch, X+1 glucose units in the chloroplast. (starch) phosphorylase (EC 3.2.1.1, 2.4.1.1), encoded by AMY3 and lcl_JACEGQ020000009.1_prot_KAH8499093.1_1408.

Subsystem: starch degradation